AGORA2 Escherichia coli 90 0039: Galactose metabolism
Organism: Escherichia coli 90 0039
15 reactions and 21 genes.

reaction | equation | compartment | EC | gene rule | PMID
DDPGALA: 2-dehydro-3-deoxy-6-phosphogalactonate aldolase | 2-Dehydro-3-deoxy-D-galactonate 6-phosphate ⇌ Glyceraldehyde 3-phosphate + Pyruvate | cytosol | 4.1.2.21 | BC82_RS07810 | -
TGBPA: Tagatose-bisphosphate aldolase | D-Tagatose 1,6-biphosphate ⇌ Dihydroxyacetone phosphate + Glyceraldehyde 3-phosphate | cytosol | 4.1.2.40 | BC82_RS07425 | -
GAL6PI: galactose-6-phosphate isomerase | 6-Phospho-D-galactose ⇌ D-Tagatose 6-phosphate | cytosol | 5.3.1.26 | BC82_RS00795 or WP_000151715.1 | -
GLTPD: Galactitol-1-phosphate dehydrogenase | Galactitol 1-phosphate + Nicotinamide adenine dinucleotide ⇌ proton + Nicotinamide adenine dinucleotide - reduced + D-Tagatose 6-phosphate | cytosol | 1.1.1.251 | (BC82_RS12690 or WP_000844219.1) or (BC82_RS12690 or WP_000844219.1) | -
GTLPOR: galactitol-1-phosphate:NAD+ oxidoreductase | Galactitol 1-phosphate + Nicotinamide adenine dinucleotide ⇌ L-Tagatose 6-phosphate + Nicotinamide adenine dinucleotide - reduced | cytosol | - | BC82_RS12690 or WP_000844219.1 | -
KLGH: 3-Ketolactose galactohydrolase | 3-Ketolactose + Water ⇌ 3-Keto-beta-D-galactose + beta D-glucose | cytosol | - | WP_000177948.1 or BC82_RS23350 | -
LACZ: b-galactosidase | Water + Lactose → D-Galactose + D-glucose | cytosol | 3.2.1.23 | (BC82_RS23350 or WP_000177948.1) or (BC82_RS23350 or WP_000177948.1) | -
DGALOR: D-Galactose:NAD+ 1-oxidoreductase | D-Galactose + proton + Nicotinamide adenine dinucleotide - reduced ⇌ galactitol + Nicotinamide adenine dinucleotide | cytosol | - | WP_001186359.1 | -
GALOR: D-Galactose:NADP+ 1-Oxidoreductase | D-Galactose + proton + Nicotinamide adenine dinucleotide phosphate - reduced ⇌ galactitol + Nicotinamide adenine dinucleotide phosphate | cytosol | 1.1.1.21 | WP_001186359.1 | -
GALK: Galactokinase | ATP + D-Galactose → ADP + D-galactopyranose 1-phosphate + proton | cytosol | 2.7.1.6 | WP_000053415.1 or BC82_RS21395 | -
GALT: Galactose-1-Phosphate Uridylyltransferase | D-galactopyranose 1-phosphate + proton + UTP ⇌ Diphosphate + UDP-D-galactose(2-) | cytosol | 2.7.7.10, 2.7.7.64 | BC82_RS21390 or WP_000191541.1 | -
UDPG4E: UDPglucose 4-Epimerase | UDPglucose ⇌ UDP-D-galactose(2-) | cytosol | 5.1.3.2 | BC82_RS13105 or WP_001265443.1 or BC82_RS21385 | -
UGLT: UDPglucose-Hexose-1-Phosphate Uridylyltransferase | D-galactopyranose 1-phosphate + UDPglucose ⇌ D-Glucose 1-phosphate + UDP-D-galactose(2-) | cytosol | 2.7.7.12 | - | -
GALU: UTP-Glucose-1-Phosphate Uridylyltransferase | D-Glucose 1-phosphate + proton + UTP ⇌ Diphosphate + UDPglucose | cytosol | 2.7.7.9 | WP_000718995.1 or BC82_RS13110 or WP_000183060.1 or BC82_RS17685 | -
LHAH: 1,4-Lactone hydroxyacylhydrolase | 1,4-Lactone + Water ⇌ 4-Hydroxyacid + proton | cytosol | - | WP_000635546.1 | -